De Novo Triacylglycerol Biosynthesis TG(20:3(5Z,8Z,11Z)/20:3(8Z,11Z,14Z)/22:1(13Z)) (SMP0067863, PW068873)

Organism: Mus musculus
Category: Metabolite Pathway / Metabolic
Propagated by homology from SMP0034913

Description
A triglyceride (TG, triacylglycerol, TAG, or triacylglyceride) is an ester derived from glycerol and three fatty acids. Triglycerides are the main constituents of body fat in humans and other animals, as well as vegetable fat. They are also present in the blood to enable the bidirectional transference of adipose fat and blood glucose from the liver, and are a major component of human skin oils (Wikipedia). De novo biosynthesis of triglycerides is also known as the phosphatidic acid pathway, and it is mainly associated with the liver and adipose tissue. All membrane-localized enzymes are coloured dark green in the image. First, dihydroxyacetone phosphate (or glycerone phosphate) from glycolysis is used by the cytosolic enzyme glycerol-3-phosphate dehydrogenase [NAD(+)] to synthesize sn-glycerol 3-phosphate. Second, the mitochondrial outer membrane enzyme glycerol-3-phosphate acyltransferase esterifies an acyl-group to the sn-1 position of sn-glycerol 3-phosphate to form 1-acyl-sn-glycerol 3-phosphate (lysophosphatidic acid or LPA). The next three steps are localized to the endoplasmic reticulum membrane. The enzyme 1-acyl-sn-glycerol-3-phosphate acyltransferase converts LPA into phosphatidic acid (1,2-diacyl-sn-glycerol 3-phosphate) by esterifying an acyl-group to the sn-2 position of the glycerol backbone. Next, magnesium-dependent phosphatidate phosphatase catalyzes the conversion of phosphatidic acid into diacylglycerol. Last, the enzyme diacylglycerol O-acyltransferase synthesizes triacylglycerol from diacylglycerol and a fatty acyl-CoA.

Proteins
Diacylglycerol O-acyltransferase 1 (Dgat1, Q9Z2A7); Glycerol-3-phosphate acyltransferase 1, mitochondrial (Gpam, Q61586); Phosphatidate phosphatase LPIN1 (Lpin1, Q91ZP3); 1-acyl-sn-glycerol-3-phosphate acyltransferase beta (Agpat2, Q8K3K7); Glycerol-3-phosphate dehydrogenase [NAD(+)], cytoplasmic (Gpd1, P13707)

Metabolites
Coenzyme A; DG(20:3(5Z,8Z,11Z)/20:3(8Z,11Z,14Z)/0:0); Dihomo-gamma-Linolenoyl-CoA; Dihydroxyacetone phosphate; Erucoyl-CoA; Glycerol 3-phosphate; Hydrogen Ion; LPA(20:3(5Z,8Z,11Z)/0:0); Meadoyl-CoA; NAD; NADH; PA(20:3(5Z,8Z,11Z)/20:3(8Z,11Z,14Z)); Phosphate; TG(20:3(5Z,8Z,11Z)/20:3(8Z,11Z,14Z)/22:1(13Z)); Water

Reactions
1. NADH + Dihydroxyacetone phosphate + Hydrogen Ion => NAD + Glycerol 3-phosphate; catalyst: Glycerol-3-phosphate dehydrogenase [NAD(+)], cytoplasmic (Gpd1)
2. Meadoyl-CoA + Glycerol 3-phosphate => Coenzyme A + LPA(20:3(5Z,8Z,11Z)/0:0); catalyst: Glycerol-3-phosphate acyltransferase 1, mitochondrial (Gpam)
3. Transport: LPA(20:3(5Z,8Z,11Z)/0:0) [Mitochondrial Outer Membrane] => LPA(20:3(5Z,8Z,11Z)/0:0) [Endoplasmic Reticulum Membrane]
4. Dihomo-gamma-Linolenoyl-CoA + LPA(20:3(5Z,8Z,11Z)/0:0) => Coenzyme A + PA(20:3(5Z,8Z,11Z)/20:3(8Z,11Z,14Z)); catalyst: 1-acyl-sn-glycerol-3-phosphate acyltransferase beta (Agpat2)
5. Water + PA(20:3(5Z,8Z,11Z)/20:3(8Z,11Z,14Z)) => DG(20:3(5Z,8Z,11Z)/20:3(8Z,11Z,14Z)/0:0) + Phosphate; catalyst: Phosphatidate phosphatase LPIN1 (Lpin1)
6. DG(20:3(5Z,8Z,11Z)/20:3(8Z,11Z,14Z)/0:0) + Erucoyl-CoA => Coenzyme A + TG(20:3(5Z,8Z,11Z)/20:3(8Z,11Z,14Z)/22:1(13Z)); catalyst: Diacylglycerol O-acyltransferase 1 (Dgat1)

Linked pathways
Glycolysis via Dihydroxyacetone phosphate

References
PMID 8944226, PMID 3027100, PMID 3755721, PMID 3015943, PMID 11792863, PMID 11138012, PMID 16141072